Metabolic pathways - Corynebacterium resistens (part 5 of 6)
KEGG pathway crd01100
Organism: Corynebacterium resistens (Prokaryotes > Bacteria > Actinomycetota > Corynebacterium)
Derived from the reference map by orthology, which does not show that the pathway is active here.

Further reactions
Succinate semialdehyde <=> Succinate. Succinate semialdehyde + NADP+ + H2O <=> Succinate + NADPH + H+ (R00714, EC 1.2.1.16, 1.2.1.79). Catalysed by succinate-semialdehyde dehydrogenase / glutarate-semialdehyde dehydrogenase: gabD1, gabD2, CRES_1764.
Phosphatidate <=> CDP-diacylglycerol. CTP + Phosphatidate <=> Diphosphate + CDP-diacylglycerol (R01799, EC 2.7.7.41). Catalysed by phosphatidate cytidylyltransferase: cdsA (CRES_1263).
L-Arogenate <=> L-Phenylalanine. L-Arogenate <=> L-Phenylalanine + H2O + CO2 (R00691, EC 4.2.1.51). Catalysed by prephenate dehydratase: pheA.
Starch <=> D-Glucose 1-phosphate. Starch + Orthophosphate <=> Amylose + D-Glucose 1-phosphate (R02111, EC 2.4.1.1). Catalysed by 4-alpha-glucanotransferase: malQ (CRES_0673).
D-Glucose 1-phosphate <=> D-Glucose 6-phosphate (R08639, EC 5.4.2.2). Catalysed by phosphoglucomutase: pgm.
UDP-alpha-D-galactose <=> UDP-alpha-D-galactofuranose (R00505, EC 5.4.99.9). Catalysed by UDP-galactopyranose mutase: glf (CRES_0526).
Hexadecanoic acid <=> Palmitoyl-CoA. ATP + Hexadecanoic acid + CoA <=> AMP + Palmitoyl-CoA + Diphosphate (R01280, EC 6.2.1.3). Catalysed by long-chain-fatty-acid---CoA ligase: fadD3 (CRES_0674), fadD6 (CRES_1965), fadD7 (CRES_2107).
D-Ribose 5-phosphate <=> 5-Phospho-alpha-D-ribose 1-diphosphate. ATP + D-Ribose 5-phosphate <=> AMP + 5-Phospho-alpha-D-ribose 1-diphosphate (R01049, EC 2.7.6.1). Catalysed by ribose-phosphate pyrophosphokinase: prsA (CRES_1629).
D-Ribose 5-phosphate + D-Glyceraldehyde 3-phosphate + L-Glutamine <=> Pyridoxal phosphate. D-Ribose 5-phosphate + D-Glyceraldehyde 3-phosphate + L-Glutamine <=> Pyridoxal phosphate + L-Glutamate + 3 H2O + Orthophosphate (R10089, EC 4.3.3.6). Catalysed by pyridoxal 5'-phosphate synthase pdxS subunit: pdxS (CRES_1141); pyridoxal 5'-phosphate synthase pdxT subunit: pdxT (CRES_1139).
2-Oxoadipate <=> Glutaryl-CoA. 2-Oxoadipate + CoA + NAD+ <=> Glutaryl-CoA + CO2 + NADH + H+ (R01933, EC 1.2.1.-). Catalysed by dihydrolipoyl dehydrogenase: lpd.
3-Oxostearoyl-[acp] <=> (3R)-3-Hydroxyoctadecanoyl-[acyl-carrier protein]. 3-Oxostearoyl-[acp] + NADPH + H+ <=> (3R)-3-Hydroxyoctadecanoyl-[acyl-carrier protein] + NADP+ (R07763, EC 1.1.1.100). Catalysed by 3-oxoacyl-[acyl-carrier protein] reductase: fabG.
Retinol <=> Retinal. Retinol + NAD+ <=> Retinal + NADH + H+ (R02124, EC 1.1.1.1). Catalysed by alcohol dehydrogenase, propanol-preferring: adhA (CRES_1157).
CoA <=> Acyl-carrier protein. CoA + Apo-[acyl-carrier protein] <=> Adenosine 3',5'-bisphosphate + Acyl-carrier protein (R01625, EC 2.7.8.7). Catalysed by enterobactin synthetase component D / holo-[acyl-carrier protein] synthase: pptA (CRES_1231).
Acetoacetyl-CoA <=> Acetoacetate. Succinyl-CoA + Acetoacetate <=> Succinate + Acetoacetyl-CoA (R00410, EC 2.8.3.5). Catalysed by 3-oxoacid CoA-transferase subunit A: scoA (CRES_0454); 3-oxoacid CoA-transferase subunit B: scoB (CRES_0455).
Acetoacetyl-CoA <=> (S)-3-Hydroxybutanoyl-CoA. (S)-3-Hydroxybutanoyl-CoA + NADP+ <=> Acetoacetyl-CoA + NADPH + H+ (R01976, EC 1.1.1.157). Catalysed by 3-hydroxybutyryl-CoA dehydrogenase: fadB2.
(S)-3-Hydroxybutanoyl-CoA <=> (R)-3-Hydroxybutanoyl-CoA (R03276, EC 5.1.2.3). Catalysed by 3-hydroxyacyl-CoA dehydrogenase / enoyl-CoA hydratase / 3-hydroxybutyryl-CoA epimerase: fadB1.
Propanoyl-CoA <=> Propanoyl phosphate. Propanoyl-CoA + Orthophosphate <=> Propanoyl phosphate + CoA (R00921, EC 2.3.1.8). Catalysed by phosphate acetyltransferase: pta.
Fumarate <=> L-Aspartate. L-Aspartate <=> Fumarate + Ammonia (R00490, EC 4.3.1.1). Catalysed by aspartate ammonia-lyase: aspA (CRES_1031).
L-Glutamate <=> L-Glutamine. L-Glutamine + H2O <=> L-Glutamate + Ammonia (R00256, EC 3.5.1.2, 6.3.5.5). Catalysed by glutaminase: glsA (CRES_0853); carbamoyl-phosphate synthase large subunit: carB; carbamoyl-phosphate synthase small subunit: carA; phosphoribosylformylglycinamidine synthase subunit PurQ / glutaminase: purQ.
L-Glutamate <=> D-Glutamate (R00260, EC 5.1.1.3). Catalysed by glutamate racemase: murI (CRES_0433).
2-Oxoglutarate <=> L-Glutamate. 2 L-Glutamate + NADP+ <=> L-Glutamine + 2-Oxoglutarate + NADPH + H+ (R00114, EC 1.4.1.13). Catalysed by glutamate synthase (NADPH) large chain: gltB; glutamate synthase (NADPH) small chain: gltD.
L-Glutamate <=> (S)-1-Pyrroline-5-carboxylate. (S)-1-Pyrroline-5-carboxylate + NAD+ + 2 H2O <=> L-Glutamate + NADH + H+ (R00707, EC 1.2.1.88). Catalysed by RHH-type transcriptional regulator, proline utilization regulon repressor / proline dehydrogenase / delta 1-pyrroline-5-carboxylate dehydrogenase: putA.
L-erythro-4-Hydroxyglutamate <=> L-1-Pyrroline-3-hydroxy-5-carboxylate. L-1-Pyrroline-3-hydroxy-5-carboxylate + NAD+ + 2 H2O <=> L-erythro-4-Hydroxyglutamate + NADH + H+ (R04444, EC 1.2.1.88). Catalysed by RHH-type transcriptional regulator, proline utilization regulon repressor / proline dehydrogenase / delta 1-pyrroline-5-carboxylate dehydrogenase: putA.
L-erythro-4-Hydroxyglutamate <=> L-1-Pyrroline-3-hydroxy-5-carboxylate. L-1-Pyrroline-3-hydroxy-5-carboxylate + NADP+ + 2 H2O <=> L-erythro-4-Hydroxyglutamate + NADPH + H+ (R04445, EC 1.2.1.88). Catalysed by RHH-type transcriptional regulator, proline utilization regulon repressor / proline dehydrogenase / delta 1-pyrroline-5-carboxylate dehydrogenase: putA.
L-erythro-4-Hydroxyglutamate <=> L-4-Hydroxyglutamate semialdehyde. L-erythro-4-Hydroxyglutamate + NADH + H+ <=> L-4-Hydroxyglutamate semialdehyde + NAD+ + H2O (R05051, EC 1.2.1.88). Catalysed by RHH-type transcriptional regulator, proline utilization regulon repressor / proline dehydrogenase / delta 1-pyrroline-5-carboxylate dehydrogenase: putA.
Hydroxypyruvate <=> 2-Hydroxy-3-oxopropanoate (R01394, EC 5.3.1.22). Catalysed by hydroxypyruvate isomerase: CRES_1344.
Acetaldehyde <=> Acetate. Acetaldehyde + NADP+ + H2O <=> Acetate + NADPH + H+ (R00711, EC 1.2.1.-). Catalysed by aldehyde dehydrogenase: aldA (CRES_0300).
Pyruvate <=> Acetyl-CoA. Pyruvate + CoA + NAD+ <=> Acetyl-CoA + CO2 + NADH + H+ (R00209, EC 1.2.1.104). Catalysed by pyruvate dehydrogenase E1 component: aceE (CRES_0711); dihydrolipoyl dehydrogenase: lpd; pyruvate dehydrogenase E2 component (dihydrolipoyllysine-residue acetyltransferase): sucB (CRES_0746).
Pyruvate <=> (S)-Lactate. (S)-Lactate + NAD+ <=> Pyruvate + NADH + H+ (R00703, EC 1.1.1.27). Catalysed by L-lactate dehydrogenase: ldh (CRES_0511).
Pyruvate <=> L-Cysteine. L-Cysteine + H2O <=> Hydrogen sulfide + Pyruvate + Ammonia (R00782, EC 4.4.1.13). Catalysed by cysteine-S-conjugate beta-lyase: aecD.
L-Cystine <=> Thiocysteine. L-Cystine + H2O <=> Pyruvate + Ammonia + Thiocysteine (R02408, EC 4.4.1.13). Catalysed by cysteine-S-conjugate beta-lyase: aecD.
D-Alanine <=> D-Alanyl-D-alanine. ATP + 2 D-Alanine <=> ADP + Orthophosphate + D-Alanyl-D-alanine (R01150, EC 6.3.2.4). Catalysed by D-alanine-D-alanine ligase: ddlA (CRES_1311).
Pyruvate <=> Mercaptopyruvate. Mercaptopyruvate + Thioredoxin <=> Hydrogen sulfide + Pyruvate + Thioredoxin disulfide (R03105, EC 2.8.1.2). Catalysed by thiosulfate/3-mercaptopyruvate sulfurtransferase: sseB (CRES_0299), sseA (CRES_1758).
Pyruvate <=> Acetate. Pyruvate + Ubiquinone + H2O <=> Acetate + Ubiquinol + CO2 (R03145, EC 1.2.5.1). Catalysed by pyruvate dehydrogenase (quinone): pqo (CRES_0757).
L-Cysteine + [Enzyme]-cysteine <=> [Enzyme]-S-sulfanylcysteine. [Enzyme]-cysteine + L-Cysteine <=> [Enzyme]-S-sulfanylcysteine + L-Alanine (R07460, EC 2.8.1.7). Catalysed by cysteine desulfurase: iscS (CRES_1400).
Phosphoenolpyruvate <=> Pyruvate. Nucleoside triphosphate + Pyruvate <=> NDP + Phosphoenolpyruvate (R02320, EC 2.7.1.40). Catalysed by pyruvate kinase: pyk.
2-Oxoglutarate <=> Succinyl-CoA. 2-Oxoglutarate + CoA + NAD+ <=> Succinyl-CoA + CO2 + NADH + H+ (R08549, EC 1.2.1.105). Catalysed by dihydrolipoyl dehydrogenase: lpd; multifunctional 2-oxoglutarate metabolism enzyme: sucA.
D-Glutamate <=> D-Glutamine. D-Glutamine + H2O <=> D-Glutamate + Ammonia (R01579, EC 3.5.1.2). Catalysed by glutaminase: glsA; phosphoribosylformylglycinamidine synthase subunit PurQ / glutaminase: purQ.
2-Methylpropanoyl-CoA <=> 2-Methylprop-2-enoyl-CoA. 2-Methylpropanoyl-CoA + Acceptor <=> 2-Methylprop-2-enoyl-CoA + Reduced acceptor (R02661, EC 1.3.8.5, 1.3.8.7). Catalysed by acyl-CoA dehydrogenase: fadE4; short-chain 2-methylacyl-CoA dehydrogenase: fadE8 (CRES_1678).
2-Methylprop-2-enoyl-CoA <=> (S)-3-Hydroxyisobutyryl-CoA. 2-Methylprop-2-enoyl-CoA + H2O <=> (S)-3-Hydroxyisobutyryl-CoA (R04224, EC 4.2.1.17). Catalysed by enoyl-CoA hydratase: echA2; 3-hydroxyacyl-CoA dehydrogenase / enoyl-CoA hydratase / 3-hydroxybutyryl-CoA epimerase: fadB1.
2-Phenylacetamide <=> Phenylacetic acid. 2-Phenylacetamide + H2O <=> Phenylacetic acid + Ammonia (R02540, EC 3.5.1.4). Catalysed by amidase: CRES_0517, CRES_1003.
3-Fumarylpyruvate <=> Fumarate + Pyruvate. 3-Fumarylpyruvate + H2O <=> Fumarate + Pyruvate (R01085, EC 3.7.1.5). Catalysed by acylpyruvate hydrolase: CRES_0218.
Mandelonitrile <=> Prunasin. Prunasin + H2O <=> Mandelonitrile + D-Glucose (R02558, EC 3.2.1.21). Catalysed by beta-glucosidase: CRES_2086.
Prunasin <=> Amygdalin. Prunasin + D-Glucose <=> Amygdalin + H2O (R02985, EC 3.2.1.21). Catalysed by beta-glucosidase: CRES_2086.
Quercetin <=> Isoquercitrin. Isoquercitrin + H2O <=> Quercetin + beta-D-Glucose (R13065, EC 3.2.1.21). Catalysed by beta-glucosidase: CRES_2086.
Itaconate <=> Itaconyl-CoA. ATP + Itaconate + CoA <=> ADP + Orthophosphate + Itaconyl-CoA (R02404, EC 6.2.1.5). Catalysed by succinyl-CoA synthetase alpha subunit: sucD; succinyl-CoA synthetase beta subunit: sucC.
D-Fructose 6-phosphate <=> D-Fructose 1,6-bisphosphate. Diphosphate + D-Fructose 6-phosphate <=> Orthophosphate + D-Fructose 1,6-bisphosphate (R00764, EC 2.7.1.90). Catalysed by ATP-dependent phosphofructokinase / diphosphate-dependent phosphofructokinase: pfkA.
GTP <=> Guanosine 3'-diphosphate 5'-triphosphate. ATP + GTP <=> AMP + Guanosine 3'-diphosphate 5'-triphosphate (R00429, EC 2.7.6.5). Catalysed by GTP diphosphokinase / guanosine-3',5'-bis(diphosphate) 3'-diphosphatase: rel (CRES_1129).
Guanosine 3'-diphosphate 5'-triphosphate <=> Guanosine 3',5'-bis(diphosphate). Guanosine 3'-diphosphate 5'-triphosphate + H2O <=> Guanosine 3',5'-bis(diphosphate) + Orthophosphate (R03409, EC 3.6.1.11, 3.6.1.40). Catalysed by exopolyphosphatase / guanosine-5'-triphosphate,3'-diphosphate pyrophosphatase: ppx2 (CRES_1615), ppx1 (CRES_1955).
Guanosine 3',5'-bis(diphosphate) <=> GDP. Guanosine 3',5'-bis(diphosphate) + H2O <=> GDP + Diphosphate (R00336, EC 3.1.7.2). Catalysed by GTP diphosphokinase / guanosine-3',5'-bis(diphosphate) 3'-diphosphatase: rel.
GDP <=> GTP. GTP + Pyruvate <=> GDP + Phosphoenolpyruvate (R00430, EC 2.7.1.40). Catalysed by pyruvate kinase: pyk.
GTP <=> 3',5'-Cyclic GMP. GTP <=> 3',5'-Cyclic GMP + Diphosphate (R00434, EC 4.6.1.1). Catalysed by adenylate cyclase: cya (CRES_2007).
Guanosine <=> Guanine. Guanosine + H2O <=> Guanine + D-Ribose (R01677, EC 3.2.2.1). Catalysed by purine nucleosidase: iunH (CRES_0279).
Guanine <=> GMP. GMP + Diphosphate <=> Guanine + 5-Phospho-alpha-D-ribose 1-diphosphate (R01229, EC 2.4.2.8). Catalysed by hypoxanthine phosphoribosyltransferase: hpt (CRES_0181).
Xanthosine <=> Xanthine. Xanthosine + H2O <=> Xanthine + D-Ribose (R02143, EC 3.2.2.1). Catalysed by purine nucleosidase: iunH.
Xanthine <=> Xanthosine 5'-phosphate. Xanthosine 5'-phosphate + Diphosphate <=> Xanthine + 5-Phospho-alpha-D-ribose 1-diphosphate (R02142, EC 2.4.2.8). Catalysed by hypoxanthine phosphoribosyltransferase: hpt.
Xanthosine 5'-phosphate <=> Xanthosine. Xanthosine 5'-phosphate + H2O <=> Xanthosine + Orthophosphate (R02719, EC 3.1.3.5). Catalysed by 5'-nucleotidase: nucI.
Xanthosine <=> Xanthine. Xanthosine + Orthophosphate <=> Xanthine + alpha-D-Ribose 1-phosphate (R02297, EC 2.4.2.1). Catalysed by purine-nucleoside phosphorylase: deoD.
dGTP <=> dGMP. dGTP + H2O <=> dGMP + Diphosphate (R01855, EC 3.6.1.-). Catalysed by XTP/dITP diphosphohydrolase: CRES_0436.
dGTP <=> Deoxyguanosine. dGTP + H2O <=> Deoxyguanosine + Triphosphate (R01856, EC 3.1.5.1). Catalysed by dGTPase: dgt (CRES_0698).
Deoxyguanosine <=> dGMP. dGMP + H2O <=> Deoxyguanosine + Orthophosphate (R01968, EC 3.1.3.5). Catalysed by 5'-nucleotidase: nucI.
Deoxyguanosine <=> Guanine. Deoxyguanosine + Orthophosphate <=> Guanine + 2-Deoxy-D-ribose 1-phosphate (R01969, EC 2.4.2.1). Catalysed by purine-nucleoside phosphorylase: deoD.
Dihydrofolate <=> Folate. Dihydrofolate + NAD+ <=> Folate + NADH + H+ (R02235, EC 1.5.1.3). Catalysed by dihydrofolate reductase: folA.
Folate <=> Tetrahydrofolate. Tetrahydrofolate + 2 NAD+ <=> Folate + 2 NADH + 2 H+ (R00937, EC 1.5.1.3). Catalysed by dihydrofolate reductase: folA.
Folinic acid <=> 5,10-Methenyltetrahydrofolate. ATP + Folinic acid + H+ <=> ADP + Orthophosphate + 5,10-Methenyltetrahydrofolate (R02301, EC 6.3.3.2). Catalysed by 5-formyltetrahydrofolate cyclo-ligase: CRES_1660.
Tetrahydrofolate <=> 10-Formyltetrahydrofolate. L-Methionyl-tRNA + 10-Formyltetrahydrofolate <=> Tetrahydrofolate + N-Formylmethionyl-tRNA (R03940, EC 2.1.2.9). Catalysed by methionyl-tRNA formyltransferase: fmt (CRES_1094).
Tetrahydrofolate <=> 5,10-Methenyltetrahydrofolate. 5'-Phosphoribosylglycinamide + 5,10-Methenyltetrahydrofolate + H2O <=> 5'-Phosphoribosyl-N-formylglycinamide + Tetrahydrofolate (R04326, EC 2.1.2.2). Catalysed by phosphoribosylglycinamide formyltransferase 1: purN.
Folate <=> Tetrahydrofolate. Tetrahydrofolate + 2 NADP+ <=> Folate + 2 NADPH + 2 H+ (R00940, EC 1.5.1.3). Catalysed by dihydrofolate reductase: folA.
Dihydrofolate <=> Folate. Dihydrofolate + NADP+ <=> Folate + NADPH + H+ (R02236, EC 1.5.1.3). Catalysed by dihydrofolate reductase: folA.
L-Methionine <=> Methanethiol. O-Acetyl-L-homoserine + Methanethiol <=> L-Methionine + Acetate (R00651, EC 2.5.1.49). Catalysed by O-acetylhomoserine (thiol)-lyase: metY (CRES_1786).
Thiosulfate <=> Sulfite. Thiosulfate + Cyanide ion <=> Sulfite + Thiocyanate (R01931, EC 2.8.1.1). Catalysed by thiosulfate/3-mercaptopyruvate sulfurtransferase: sseB, sseA.
Adenylyl sulfate <=> P1,P4-Bis(5'-adenosyl)tetraphosphate. Adenylyl sulfate + ATP <=> Sulfate + P1,P4-Bis(5'-adenosyl)tetraphosphate (R01618, EC 2.7.7.53). Catalysed by ATP adenylyltransferase: CRES_1147.
Adenosine <=> Adenine. Adenosine + H2O <=> Adenine + D-Ribose (R01245, EC 3.2.2.1). Catalysed by purine nucleosidase: iunH.
Adenosine <=> Adenine. Adenosine + Orthophosphate <=> Adenine + alpha-D-Ribose 1-phosphate (R01561, EC 2.4.2.1). Catalysed by purine-nucleoside phosphorylase: deoD; purine-nucleoside/S-methyl-5'-thioadenosine phosphorylase / adenosine deaminase: CRES_0798.
AMP <=> Adenine. AMP + Diphosphate <=> Adenine + 5-Phospho-alpha-D-ribose 1-diphosphate (R00190, EC 2.4.2.7). Catalysed by adenine phosphoribosyltransferase: apt (CRES_1130).
P1,P4-Bis(5'-adenosyl)tetraphosphate <=> ADP. ADP + ATP <=> Orthophosphate + P1,P4-Bis(5'-adenosyl)tetraphosphate (R00126, EC 2.7.7.53). Catalysed by ATP adenylyltransferase: CRES_1147.
ATP <=> 3',5'-Cyclic AMP. ATP <=> 3',5'-Cyclic AMP + Diphosphate (R00089, EC 4.6.1.1). Catalysed by adenylate cyclase: cya.
dATP <=> dADP. dATP + Pyruvate <=> dADP + Phosphoenolpyruvate (R01138, EC 2.7.1.40). Catalysed by pyruvate kinase: pyk.
dADP <=> dAMP. ATP + dAMP <=> ADP + dADP (R01547, EC 2.7.4.3). Catalysed by adenylate kinase: adk.
dAMP <=> Deoxyadenosine. dAMP + H2O <=> Deoxyadenosine + Orthophosphate (R02088, EC 3.1.3.5). Catalysed by 5'-nucleotidase: nucI.
Deoxyadenosine <=> Deoxyinosine. Deoxyadenosine + H2O <=> Deoxyinosine + Ammonia (R02556, EC 3.5.4.4). Catalysed by adenosine deaminase: add.
Deoxyadenosine <=> Adenine. Deoxyadenosine + Orthophosphate <=> Adenine + 2-Deoxy-D-ribose 1-phosphate (R02557, EC 2.4.2.1). Catalysed by purine-nucleoside phosphorylase: deoD.
Methanesulfonic acid <=> Sulfite. Methanesulfonic acid + Reduced FMN + Oxygen <=> FMN + Sulfite + H2O + Formaldehyde (R10206, EC 1.14.14.34, 1.14.14.5). Catalysed by FMN reductase: CRES_0356.
1-(5'-Phosphoribosyl)-5-amino-4-imidazolecarboxamide <=> 5-Amino-4-imidazolecarboxyamide. 1-(5'-Phosphoribosyl)-5-amino-4-imidazolecarboxamide + Diphosphate <=> 5-Amino-4-imidazolecarboxyamide + 5-Phospho-alpha-D-ribose 1-diphosphate (R04378, EC 2.4.2.7). Catalysed by adenine phosphoribosyltransferase: apt.
Inosine <=> Hypoxanthine. Inosine + H2O <=> Hypoxanthine + D-Ribose (R01770, EC 3.2.2.1, 3.2.2.2). Catalysed by purine nucleosidase: iunH; inosine/uridine nucleosidase: uriH (CRES_2155).
Hypoxanthine <=> Deoxyinosine. Deoxyinosine + Orthophosphate <=> Hypoxanthine + 2-Deoxy-D-ribose 1-phosphate (R02748, EC 2.4.2.1). Catalysed by purine-nucleoside phosphorylase: deoD.
IMP <=> Hypoxanthine. IMP + Diphosphate <=> Hypoxanthine + 5-Phospho-alpha-D-ribose 1-diphosphate (R01132, EC 2.4.2.8). Catalysed by hypoxanthine phosphoribosyltransferase: hpt.
Dimethylallyl diphosphate <=> tRNA containing 6-isopentenyladenosine. Dimethylallyl diphosphate + tRNA adenine <=> Diphosphate + tRNA containing 6-isopentenyladenosine (R01122, EC 2.5.1.75). Catalysed by tRNA dimethylallyltransferase: miaA (CRES_1201).
3-Methyl-2-oxobutanoic acid <=> L-Valine. L-Valine + Pyruvate <=> 3-Methyl-2-oxobutanoic acid + L-Alanine (R01215, EC 2.6.1.66). Catalysed by alanine-synthesizing transaminase: alaT.
D-Fructose 1-phosphate <=> Glycerone phosphate. D-Fructose 1-phosphate <=> Glycerone phosphate + D-Glyceraldehyde (R02568, EC 4.1.2.13). Catalysed by fructose-bisphosphate aldolase, class II: fda.
alpha-D-Glucose <=> beta-D-Glucose (R01602, EC 5.1.3.3). Catalysed by aldose 1-epimerase: CRES_0191.
beta-D-Glucose <=> beta-D-Glucose 6-phosphate. ATP + beta-D-Glucose <=> ADP + beta-D-Glucose 6-phosphate (R01600, EC 2.7.1.2). Catalysed by glucokinase: glk.
beta-D-Glucose <=> beta-D-Glucose 6-phosphate. Polyphosphate + beta-D-Glucose <=> Polyphosphate + beta-D-Glucose 6-phosphate (R02187, EC 2.7.1.63). Catalysed by polyphosphate glucokinase: ppgK.
alpha-D-Glucose 6-phosphate <=> alpha-D-Glucose. Protein N(pi)-phospho-L-histidine + D-Glucose <=> Protein histidine + alpha-D-Glucose 6-phosphate (R02738, EC 2.7.1.199). Catalysed by sugar PTS system EIIA component: CRES_0298.
CTP <=> CMP. CTP + H2O <=> CMP + Diphosphate (R00515, EC 3.6.1.-). Catalysed by nucleoside triphosphate pyrophosphatase: maf (CRES_1754).
CMP <=> Cytidine. CMP + H2O <=> Cytidine + Orthophosphate (R00511, EC 3.1.3.5). Catalysed by 5'-nucleotidase: nucI.
Uridine <=> Uracil. Uridine + H2O <=> Uracil + D-Ribose (R01080, EC 3.2.2.3). Catalysed by inosine/uridine nucleosidase: uriH.
dCTP <=> dUTP. dCTP + H2O <=> dUTP + Ammonia (R02325, EC 3.5.4.13). Catalysed by dCTP deaminase: dcd (CRES_0595).
dUDP <=> dUMP. ATP + dUMP <=> ADP + dUDP (R02098, EC 2.7.4.9). Catalysed by dTMP kinase: tmk.
L-Serine <=> Dehydroalanine. L-Serine <=> Dehydroalanine + H2O (R00590, EC 4.3.1.17). Catalysed by L-serine dehydratase: sdaA.
L-Serine <=> L-Cysteine. L-Serine + Hydrogen sulfide <=> L-Cysteine + H2O (R00891, EC 4.2.1.22). Catalysed by cystathionine beta-synthase: CRES_0026.
L-Serine <=> 5,10-Methylenetetrahydromethanopterin. L-Serine + 5,6,7,8-Tetrahydromethanopterin <=> 5,10-Methylenetetrahydromethanopterin + Glycine + H2O (R09099, EC 2.1.2.1). Catalysed by glycine hydroxymethyltransferase: glyA.
Chitobiose <=> N-Acetyl-D-glucosamine. Chitobiose + H2O <=> 2 N-Acetyl-D-glucosamine (R00022, EC 3.2.1.52). Catalysed by beta-N-acetylhexosaminidase: CRES_0573.
Uroporphyrinogen I <=> Coproporphyrinogen I. Uroporphyrinogen I <=> Coproporphyrinogen I + 4 CO2 (R04972, EC 4.1.1.37). Catalysed by uroporphyrinogen decarboxylase: hemE.
Heme <=> Heme O. Heme + H2O + trans,trans-Farnesyl diphosphate <=> Heme O + Diphosphate (R07411, EC 2.5.1.141). Catalysed by heme o synthase: ctaB (CRES_1072).
Heme O <=> Heme A. Heme O + H2O + 2 Acceptor <=> Heme A + 2 Reduced acceptor (R07412, EC 1.17.99.9). Catalysed by heme a synthase: ctaA (CRES_1071).
Heme <=> Biliverdin. Heme + 6 Reduced ferredoxin + 3 Oxygen + 6 H+ <=> Biliverdin + Fe2+ + CO + 6 Oxidized ferredoxin + 3 H2O (R11579, EC 1.14.15.20). Catalysed by heme oxygenase (biliverdin-producing, ferredoxin): hmuO (CRES_0229).
Hydroxyproline <=> L-1-Pyrroline-3-hydroxy-5-carboxylate. Hydroxyproline + NAD+ <=> L-1-Pyrroline-3-hydroxy-5-carboxylate + NADH + H+ (R03291, EC 1.5.1.2). Catalysed by pyrroline-5-carboxylate reductase: proC.
Hydroxyproline <=> L-1-Pyrroline-3-hydroxy-5-carboxylate. Hydroxyproline + NADP+ <=> L-1-Pyrroline-3-hydroxy-5-carboxylate + NADPH + H+ (R03293, EC 1.5.1.2). Catalysed by pyrroline-5-carboxylate reductase: proC.
alpha-D-Ribose 1-phosphate <=> D-Ribose 5-phosphate (R01057, EC 5.4.2.2). Catalysed by phosphoglucomutase: pgm.
UMP <=> UTP. UTP + H2O <=> UMP + Diphosphate (R00662, EC 3.6.1.-). Catalysed by nucleoside triphosphate pyrophosphatase: maf.
UMP <=> Uridine. UMP + H2O <=> Uridine + Orthophosphate (R00963, EC 3.1.3.5). Catalysed by 5'-nucleotidase: nucI.
UMP <=> Uracil. UMP + Diphosphate <=> Uracil + 5-Phospho-alpha-D-ribose 1-diphosphate (R00966, EC 2.4.2.9). Catalysed by uracil phosphoribosyltransferase: upp (CRES_1769); pyrimidine operon attenuation protein / uracil phosphoribosyltransferase: pyrR (CRES_1107).
Thiamin diphosphate <=> Thiamin monophosphate. Thiamin diphosphate + H2O <=> Thiamin monophosphate + Orthophosphate (R00615, EC 3.6.1.-). Catalysed by ribosome biogenesis GTPase / thiamine phosphate phosphatase: CRES_1712.
Thiamin diphosphate <=> Thiamin triphosphate. Thiamin diphosphate + ADP <=> Thiamin triphosphate + AMP (R11319, EC 2.7.4.3). Catalysed by adenylate kinase: adk.
Inositol 1-phosphate <=> myo-Inositol. Inositol 1-phosphate + H2O <=> myo-Inositol + Orthophosphate (R01185, EC 3.1.3.25). Catalysed by myo-inositol-1(or 4)-monophosphatase: impA, suhB.
1-Phosphatidyl-D-myo-inositol <=> Phosphatidyl-myo-inositol monomannoside. GDP-D-mannose + 1-Phosphatidyl-D-myo-inositol <=> GDP + Phosphatidyl-myo-inositol monomannoside (R12038, EC 2.4.1.345). Catalysed by phosphatidyl-myo-inositol alpha-mannosyltransferase: pimA (CRES_1144).
Phosphatidyl-myo-inositol monomannoside <=> Triacylated phosphatidyl-myo-inositol monomannoside. Acyl-CoA + Phosphatidyl-myo-inositol monomannoside <=> CoA + Triacylated phosphatidyl-myo-inositol monomannoside (R12039, EC 2.3.1.265). Catalysed by phosphatidylinositol dimannoside acyltransferase: CRES_1145.
Triacylated phosphatidyl-myo-inositol monomannoside <=> Triacylated phosphatidyl-myo-inositol dimannoside. GDP-D-mannose + Triacylated phosphatidyl-myo-inositol monomannoside <=> GDP + Triacylated phosphatidyl-myo-inositol dimannoside (R12041, EC 2.4.1.346). Catalysed by phosphatidyl-myo-inositol dimannoside synthase: pimB1 (CRES_0768).
Phosphatidyl-myo-inositol monomannoside <=> Phosphatidyl-myo-inositol dimannoside. GDP-D-mannose + Phosphatidyl-myo-inositol monomannoside <=> GDP + Phosphatidyl-myo-inositol dimannoside (R12040, EC 2.4.1.346). Catalysed by phosphatidyl-myo-inositol dimannoside synthase: pimB1.
Phosphatidyl-myo-inositol dimannoside <=> Triacylated phosphatidyl-myo-inositol dimannoside. Acyl-CoA + Phosphatidyl-myo-inositol dimannoside <=> CoA + Triacylated phosphatidyl-myo-inositol dimannoside (R12042, EC 2.3.1.265). Catalysed by phosphatidylinositol dimannoside acyltransferase: CRES_1145.
2-Polyprenyl-6-methoxy-1,4-benzoquinone <=> 2-Polyprenyl-3-methyl-6-methoxy-1,4-benzoquinone. 2-Polyprenyl-6-methoxy-1,4-benzoquinone + S-Adenosyl-L-methionine <=> 2-Polyprenyl-3-methyl-6-methoxy-1,4-benzoquinone + S-Adenosyl-L-homocysteine (R08774). Catalysed by demethylmenaquinone methyltransferase / 2-methoxy-6-polyprenyl-1,4-benzoquinol methylase: ubiE.
meso-2,6-Diaminoheptanedioate <=> UDP-N-acetylmuramoyl-L-alanyl-gamma-D-glutamyl-meso-2,6-diaminopimelate. ATP + UDP-N-acetylmuramoyl-L-alanyl-D-glutamate + meso-2,6-Diaminoheptanedioate <=> ADP + Orthophosphate + UDP-N-acetylmuramoyl-L-alanyl-gamma-D-glutamyl-meso-2,6-diaminopimelate (R02788, EC 6.3.2.13). Catalysed by UDP-N-acetylmuramoyl-L-alanyl-D-glutamate--2,6-diaminopimelate ligase: murE (CRES_0789).
UDP-N-acetylmuramoyl-L-alanyl-gamma-D-glutamyl-meso-2,6-diaminopimelate <=> UDP-N-acetylmuramoyl-L-alanyl-D-glutamyl-6-carboxy-L-lysyl-D-alanyl-D-alanine. ATP + UDP-N-acetylmuramoyl-L-alanyl-gamma-D-glutamyl-meso-2,6-diaminopimelate + D-Alanyl-D-alanine <=> ADP + Orthophosphate + UDP-N-acetylmuramoyl-L-alanyl-D-glutamyl-6-carboxy-L-lysyl-D-alanyl-D-alanine (R04617, EC 6.3.2.10). Catalysed by UDP-N-acetylmuramoyl-tripeptide--D-alanyl-D-alanine ligase: murF (CRES_0790).
UDP-N-acetylmuramoyl-L-alanyl-D-glutamyl-6-carboxy-L-lysyl-D-alanyl-D-alanine <=> Undecaprenyl-diphospho-N-acetylmuramoyl-L-alanyl-D-glutamyl-meso-2,6-diaminopimeloyl-D-alanyl-D-alanine. UDP-N-acetylmuramoyl-L-alanyl-D-glutamyl-6-carboxy-L-lysyl-D-alanyl-D-alanine + di-trans,poly-cis-Undecaprenyl phosphate <=> UMP + Undecaprenyl-diphospho-N-acetylmuramoyl-L-alanyl-D-glutamyl-meso-2,6-diaminopimeloyl-D-alanyl-D-alanine (R05630, EC 2.7.8.13). Catalysed by phospho-N-acetylmuramoyl-pentapeptide-transferase: mraY (CRES_0791).
Undecaprenyl-diphospho-N-acetylmuramoyl-L-alanyl-D-glutamyl-meso-2,6-diaminopimeloyl-D-alanyl-D-alanine <=> Undecaprenyl-diphospho-N-acetylmuramoyl-(N-acetylglucosamine)-L-alanyl-D-glutamyl-meso-2,6-diaminopimeloyl-D-alanyl-D-alanine. Undecaprenyl-diphospho-N-acetylmuramoyl-L-alanyl-D-glutamyl-meso-2,6-diaminopimeloyl-D-alanyl-D-alanine + UDP-N-acetyl-alpha-D-glucosamine <=> Undecaprenyl-diphospho-N-acetylmuramoyl-(N-acetylglucosamine)-L-alanyl-D-glutamyl-meso-2,6-diaminopimeloyl-D-alanyl-D-alanine + UDP (R05032, EC 2.4.1.227). Catalysed by UDP-N-acetylglucosamine--N-acetylmuramyl-(pentapeptide) pyrophosphoryl-undecaprenol N-acetylglucosamine transferase: murG (CRES_0794).
Sucrose <=> D-Glucose + D-Fructose. Sucrose + H2O <=> D-Fructose + D-Glucose (R00801, EC 3.2.1.26). Catalysed by beta-fructofuranosidase: scrB (CRES_1460).
alpha,alpha-Trehalose <=> D-Glucose. alpha,alpha-Trehalose + Orthophosphate <=> D-Glucose + beta-D-Glucose 1-phosphate (R02727, EC 2.4.1.64). Catalysed by alpha,alpha-trehalose phosphorylase: CRES_1976.
UDP-glucose <=> alpha,alpha'-Trehalose 6-phosphate. UDP-glucose + alpha-D-Glucose 6-phosphate <=> UDP + alpha,alpha'-Trehalose 6-phosphate (R02737, EC 2.4.1.15). Catalysed by trehalose 6-phosphate synthase: otsA (CRES_0242).
alpha,alpha'-Trehalose 6-phosphate <=> alpha,alpha-Trehalose. alpha,alpha'-Trehalose 6-phosphate + H2O <=> alpha,alpha-Trehalose + Orthophosphate (R02778, EC 3.1.3.12). Catalysed by trehalose 6-phosphate phosphatase: otsB (CRES_0240).
Cellobiose <=> D-Glucose. Cellobiose + H2O <=> 2 D-Glucose (R00306, EC 3.2.1.21). Catalysed by beta-glucosidase: CRES_2086.
